# Ether lipid metabolism - Streptomyces malaysiensis subsp. malaysiensis CGMCC0516
KEGG pathway sauo00565
Organism: Streptomyces malaysiensis subsp. malaysiensis CGMCC0516 (Prokaryotes > Bacteria > Actinomycetota > Streptomyces)
Derived from the reference map by orthology, which does not show that the pathway is active here.
Only part of this genome's gene assignments is listed here.
Class: Metabolism > Lipid metabolism

## Reactions
O-1-Alk-1-enyl-2-acyl-sn-glycero-3-phosphoethanolamine => 1-Alkenyl-2-acylglycerol. O-1-Alk-1-enyl-2-acyl-sn-glycero-3-phosphoethanolamine + H2O <=> 1-Alkenyl-2-acylglycerol + Ethanolamine phosphate (R07381, EC 3.1.4.3). Catalysed by phospholipase C: BV401_04350, BV401_18045.
